Thiamine metabolism in Buchnera aphidicola subsp. Acyrthosiphon pisum (strain TLW03)
Subsystem of Path2Models BMID000000141053, a genome-scale metabolic model of Buchnera aphidicola subsp. Acyrthosiphon pisum (strain TLW03). It holds 4 reactions and 5 genes.
The model assigns no subsystems; reactions are grouped by the KEGG pathway of their KEGG reaction, so a group may be only a fragment of its pathway. Arrows are two-way because the pipeline did not curate directions.

1. L-cysteine:[ThiI] sulfurtransferase, EC 2.8.1.7
   L-cysteine zwitterion + [Enzyme]-cysteine ⇌ L-alanine zwitterion + [Enzyme]-S-sulfanylcysteine  (intracellular)
   Genes: CWQ_03185

2. 1-Deoxy-D-xylulose-5-phosphate pyruvate-lyase (carboxylating), EC 2.2.1.7
   H(+) + pyruvate + D-glyceraldehyde 3-phosphate ⇌ CO(2) + 1-deoxy-D-xylulose 5-phosphate(2-)  (intracellular)
   Genes: CWQ_02495 or MetaCyc_BU464_MONOMER

3. ATP:thiamin-phosphate phosphotransferase, EC 2.7.4.16
   ATP + thiamine(1+) monophosphate(2-) ⇌ ADP + Thiamine diphosphate  (intracellular)
   Genes: CWQ_02475 or MetaCyc_BU460_MONOMER

4. Thiamin diphosphate phosphohydrolase, EC 3.6.1.15
   H2O + Thiamine diphosphate ⇌ H(+) + thiamine(1+) monophosphate(2-) + phosphate  (intracellular)
   Genes: CWQ_02475

Genes: CWQ_02475, MetaCyc_BU460_MONOMER, CWQ_03185, CWQ_02495, MetaCyc_BU464_MONOMER